Glycine, serine and threonine metabolism in Actinobacillus pleuropneumoniae serotype 7 (strain AP76)
Subsystem of Path2Models BMID000000140606, a genome-scale metabolic model of Actinobacillus pleuropneumoniae serotype 7 (strain AP76). It holds 26 reactions and 47 genes.
The model assigns no subsystems; reactions are grouped by the KEGG pathway of their KEGG reaction, so a group may be only a fragment of its pathway. Arrows are two-way because the pipeline did not curate directions.

1. L-2,4-diaminobutyrate:2-oxoglutarate 4-aminotransferase, EC 2.6.1.-, 2.6.1.76
   2-oxoglutarate + L-2,4-diazaniumylbutyrate ⇌ L-aspartate 4-semialdehyde + L-glutamate  (intracellular)
   Genes: APP7_2062 or MetaCyc_GJI0_2138_MONOMER

2. L-Aspartate-4-semialdehyde:NADP+ oxidoreductase (phosphorylating), EC 1.2.1.11
   H(+) + 4-phosphonato-L-aspartic acid(2-) + NADPH ⇌ L-aspartate 4-semialdehyde + NADP(+) + phosphate  (intracellular)
   Genes: APP7_0005 or MetaCyc_GJI0_1299_MONOMER or MetaCyc_GJI0_5_MONOMER

3. L-Homoserine:NAD+ oxidoreductase, EC 1.1.1.3
   H(+) + NADH(2-) + L-aspartate 4-semialdehyde ⇌ L-homoserine zwitterion + NAD(+)  (intracellular)
   Genes: APP7_0252

4. ATP:L-homoserine O-phosphotransferase, EC 2.7.1.39
   H(+) + O-phosphonato-L-homoserine(2-) + ADP ⇌ ATP + L-homoserine zwitterion  (intracellular)
   Genes: APP7_0251 or MetaCyc_GJI0_257_MONOMER

5. L-homoserine:NADP+ oxidoreductase, EC 1.1.1.3
   H(+) + L-aspartate 4-semialdehyde + NADPH ⇌ L-homoserine zwitterion + NADP(+)  (intracellular)
   Genes: APP7_0252 or MetaCyc_GJI0_258_MONOMER

6. D-Glycerate:NADP+ 2-oxidoreductase, EC 1.1.1.79, 1.1.1.81, 1.1.1.92
   H(+) + 3-hydroxypyruvate + NADPH ⇌ D-glycerate + NADP(+)  (intracellular)
   Genes: APP7_2126

7. ATP:(R)-glycerate 3-phosphotransferase, EC 2.7.1.31
   H(+) + 3-phospho-D-glycerate + ADP ⇌ D-glycerate + ATP  (intracellular)
   Genes: APP7_0144 or MetaCyc_GJI0_149_MONOMER

8. D-Glycerate:NAD+ 2-oxidoreductase, EC 1.1.1.26, 1.1.1.29, 1.1.1.79, 1.1.1.81
   H(+) + NADH(2-) + 3-hydroxypyruvate ⇌ D-glycerate + NAD(+)  (intracellular)
   Genes: APP7_2126 or MetaCyc_GJI0_2204_MONOMER

9. 3-Phospho-D-glycerate:NAD+ 2-oxidoreductase, EC 1.1.1.95
   H(+) + NADH(2-) + 3-phospho-hydroxypyruvate ⇌ 3-phospho-D-glycerate + NAD(+)  (intracellular)
   Genes: APP7_1457 or MetaCyc_GJI0_1502_MONOMER

10. 2-Phospho-D-glycerate 2,3-phosphomutase, EC 5.4.2.1, 5.4.2.4
   3-phospho-D-glycerate ⇌ 2-phospho-D-glycerate  (intracellular)
   Genes: APP7_0232 or APP7_0889 or MetaCyc_GJI0_237_MONOMER or MetaCyc_GJI0_909_MONOMER

11. dihydrolipoylprotein:NAD+ oxidoreductase, EC 1.8.1.4
   H(+) + NADH(2-) + lipoylprotein ⇌ dihydrolipoylprotein + NAD(+)  (intracellular)
   Genes: APP7_0832

12. S-aminomethyldihydrolipoylprotein:(6S)-tetrahydrofolate aminomethyltransferase (ammonia-forming), EC 2.1.2.10
   NH4(+) + dihydrolipoylprotein + (6R)-5,10-methylenetetrahydrofolate ⇌ (6S)-5,6,7,8-tetrahydrofolate + S(8)-aminomethyldihydrolipoylprotein  (intracellular)
   Genes: APP7_0213

13. 5,10-Methylenetetrahydrofolate:glycine hydroxymethyltransferase, EC 2.1.2.1
   (6R)-5,10-methylenetetrahydrofolate + H2O + glycine ⇌ L-serine + (6S)-5,6,7,8-tetrahydrofolate  (intracellular)
   Genes: APP7_0213 or MetaCyc_GJI0_218_MONOMER

14. O-phospho-L-serine phosphohydrolase, EC 3.1.3.2, 3.1.3.26, 3.1.3.3, 3.1.3.8
   H2O + O-phospho-L-serine ⇌ L-serine + phosphate  (intracellular)
   Genes: APP7_1279 or MetaCyc_GJI0_1305_MONOMER

15. L-serine ammonia-lyase, EC 4.2.1.13, 4.3.1.15, 4.3.1.17, 4.3.1.19
   NH4(+) + pyruvate ⇌ L-serine  (intracellular)
   Genes: APP7_0915 or APP7_1460 or MetaCyc_GJI0_935_MONOMER

16. CDP-diacylglycerol:L-serine 3-phosphatidyltransferase, EC 2.7.8.8
   H(+) + CMP + 3-sn-phosphatidyl-L-serine ⇌ a CDP-diacylglycerol + L-serine  (intracellular)
   Genes: APP7_0043 or MetaCyc_GJI0_43_MONOMER

17. L-serine hydro-lyase [adding 1-C-(indol-3-yl)glycerol 3-phosphate; L-tryptophan and glyceraldehyde-3-phosphate-forming], EC 4.2.1.20
   H2O + D-glyceraldehyde 3-phosphate + L-tryptophan zwitterion ⇌ L-serine + (1S,2R)-1-C-(indol-3-yl)glycerol 3-phosphate(2-)  (intracellular)
   Genes: APP7_0546 or APP7_0547 or MetaCyc_GJI0_559_MONOMER or MetaCyc_GJI0_560_MONOMER

18. L-Serine:glyoxylate aminotransferase, EC 2.6.1.45
   L-serine + glyoxylate ⇌ glycine + 3-hydroxypyruvate  (intracellular)
   Genes: APP7_0213

19. L-threonine:NAD+ oxidoreductase, EC 1.1.1.103
   2 H(+) + NADH(2-) + L-2-amino-3-oxobutanoate ⇌ L-threonine zwitterion + NAD(+)  (intracellular)
   Genes: MetaCyc_GJI0_2123_MONOMER

20. L-threonine ammonia-lyase (2-oxobutanoate-forming), EC 4.3.1.19
   NH4(+) + 2-oxobutanoate ⇌ L-threonine zwitterion  (intracellular)
   Genes: APP7_1460 or MetaCyc_GJI0_1505_MONOMER

21. O-phospho-L-homoserine phosphate-lyase (adding water;L-threonine-forming), EC 4.2.3.1, 4.2.99.2
   O-phosphonato-L-homoserine(2-) + H2O ⇌ L-threonine zwitterion + phosphate  (intracellular)
   Genes: APP7_0271 or APP7_1559 or MetaCyc_GJI0_281_MONOMER or MetaCyc_GJI0_1605_MONOMER

22. 3-Phosphoserine:2-oxoglutarate aminotransferase, EC 2.6.1.52
   2-oxoglutarate + O-phospho-L-serine ⇌ 3-phospho-hydroxypyruvate + L-glutamate  (intracellular)
   Genes: APP7_0744 or MetaCyc_GJI0_758_MONOMER

23. ATP:L-aspartate 4-phosphotransferase, EC 2.7.2.4
   ATP + L-aspartate(1-) ⇌ 4-phosphonato-L-aspartic acid(2-) + ADP  (intracellular)
   Genes: APP7_0252 or APP7_0752 or MetaCyc_GJI0_766_MONOMER

24. L-2,4-diaminobutanoate carboxy-lyase, EC 4.1.1.86
   H(+) + L-2,4-diazaniumylbutyrate ⇌ CO(2) + propane-1,3-diamine  (intracellular)
   Genes: APP7_2063 or MetaCyc_GJI0_2139_MONOMER

25. Trimethylaminoacetate:L-homosysteine S-methyltransferase, EC 2.1.1.5
   homocysteine zwitterion + betaine ⇌ N,N-dimethylglycine zwitterion + L-methionine zwitterion  (intracellular)
   Genes: APP7_0911 or APP7_1214

26. aminoacetone:oxygen oxidoreductase(deaminating), EC 1.4.3.21, 1.4.3.4
   NH4(+) + hydrogen peroxide + methylglyoxal ⇌ ammonioacetone + H2O + dioxygen  (intracellular)